AGORA2 Staphylococcus aureus subsp aureus RN4220: Valine, leucine, and isoleucine metabolism
Organism: Staphylococcus aureus subsp aureus RN4220
33 reactions and 25 genes.

1. (S)-2-methylbutanoyl-CoA:enzyme N6-(dihydrolipoyl)lysine S-(2-methylbutanoyl)transferase, EC 2.3.1.168
   2-methylbutanoyl-CoA(4-) + dihydrolipoamide <=> S-(2-Methylbutanoyl)-dihydrolipoamide + CoA  (cytosol)
   Genes: GG5_RS0106450

2. 3-methylbutanoyl-CoA:enzyme N6-(dihydrolipoyl)lysine, EC 2.3.1.168
   dihydrolipoamide + Isovaleryl-CoA <=> S-(2-Methylbutanoyl)-dihydrolipoamide + CoA  (cytosol)
   Genes: GG5_RS0106450

3. LPAMMBT2, EC 1.2.4.4
   2-Methyl-1-hydroxybutyl-TPP + lipoamide <=> S-(2-Methylbutanoyl)-dihydrolipoamide + Thiamine diphosphate  (cytosol)
   Genes: GG5_RS0106440 and GG5_RS0106445

4. Branched-chain alpha-keto acid dehydrogenase, E1 component, beta subunit (EC 1.2.4.4)
   3-methyl-2-oxobutanoate + H+ + Thiamine diphosphate => 2-Methyl-1-hydroxypropyl-TPP + CO2  (cytosol)
   Genes: GG5_RS0106440 and GG5_RS0106445

5. LPAMMPT, EC 1.2.4.4
   2-Methyl-1-hydroxypropyl-TPP + lipoamide <=> S-(2-Methylpropanoyl)-dihydrolipoamide + Thiamine diphosphate  (cytosol)
   Genes: GG5_RS0106440 and GG5_RS0106445

6. 2-methylpropanoyl-coa[c]:enzyme N6-(dihydrolipoyl)lysine, EC 2.3.1.168
   dihydrolipoamide + isobutyryl-CoA(4-) <=> S-(2-Methylpropanoyl)-dihydrolipoamide + CoA  (cytosol)
   Genes: GG5_RS0106450

7. 3 methyl 2 oxopentanoate decarboxylase, EC 1.2.4.4
   3-methyl-2-oxopentanoate + H+ + Thiamine diphosphate => 2-Methyl-1-hydroxybutyl-TPP + CO2  (cytosol)
   Genes: GG5_RS0106445 and GG5_RS0106440

8. 4-methyl-2-oxopentanoate decarboxylase, EC 1.2.4.4
   4-methyl-2-oxopentanoate + H+ + Thiamine diphosphate => 3-Methyl-1-hydroxybutyl-TPP + CO2  (cytosol)
   Genes: GG5_RS0106440 and GG5_RS0106445

9. LPAMMBT, EC 1.2.4.4
   3-Methyl-1-hydroxybutyl-TPP + lipoamide <=> S-(3-Methylbutanoyl)-dihydrolipoamide + Thiamine diphosphate  (cytosol)
   Genes: GG5_RS0106440 and GG5_RS0106445

10. (S)-2-Aceto-2-hydroxybutanoate pyruvate-lyase (carboxylating), EC 2.2.1.6
   2-Oxobutanoate + Hydroxy ethyl Thiamin diphosphate <=> (S)-2-Aceto-2-hydroxybutanoate + Thiamine diphosphate  (cytosol)
   Genes: 561307.5.473_6.peg or 561307.5.474_7.peg

11. (S)-2-Aceto-2-hydroxybutanoate isomerase, EC 1.1.1.86, 5.4.99.3
   (S)-2-Aceto-2-hydroxybutanoate <=> (R)-3-Hydroxy-3-methyl-2-oxopentanoate  (cytosol)
   Genes: GG5_RS0102630

12. (R)-2,3-Dihydroxy-3-methylpentanoate:NADP+ oxidoreductase, EC 1.1.1.86
   (R)-2,3-Dihydroxy-3-methylpentanoate + NADP+ <=> (R)-3-Hydroxy-3-methyl-2-oxopentanoate + H+ + NADPH  (cytosol)
   Genes: GG5_RS0102630

13. ketol-acid reductoisomerase (2-Acetolactate), EC 1.1.1.86
   (S)-2-Aceto-2-hydroxybutanoate + H+ + NADPH <=> (R)-2,3-Dihydroxy-3-methylpentanoate + NADP+  (cytosol)
   Genes: 561307.5.475.peg

14. Dihydroxy-acid dehydratase (2,3-dihydroxy-3-methylpentanoate), EC 4.2.1.9
   (R)-2,3-Dihydroxy-3-methylpentanoate => 3-methyl-2-oxopentanoate + H2O  (cytosol)
   Genes: 561307.5.472.peg

15. Isoleucine Transaminase, EC 2.6.1.42
   2-Oxoglutarate + L-isoleucine <=> 3-methyl-2-oxopentanoate + L-glutamate  (cytosol)
   Genes: 561307.5.2176_18.peg

16. Leucine Transaminase, EC 2.6.1.42, 2.6.1.6, 2.6.1.67
   2-Oxoglutarate + L-leucine <=> 4-methyl-2-oxopentanoate + L-glutamate  (cytosol)
   Genes: 561307.5.2176_18.peg

17. Valine Transaminase, EC 2.6.1.42, 2.6.1.6
   2-Oxoglutarate + L-valine <=> 3-methyl-2-oxobutanoate + L-glutamate  (cytosol)
   Genes: 561307.5.2176_18.peg

18. 3-methyl-2-oxobutanoate synthase, EC 2.3.3.13, 4.1.3.12
   3-Carboxy-3-hydroxy-4-methylpentanoate + CoA + H+ <=> 3-methyl-2-oxobutanoate + Acetyl-CoA + H2O  (cytosol)
   Genes: 561307.5.476.peg

19. pyruvatethiamin diphosphate acetaldehydetransferase, EC 2.2.1.6
   H+ + Pyruvate + Thiamine diphosphate => CO2 + Hydroxy ethyl Thiamin diphosphate  (cytosol)
   Genes: GG5_RS0103275 or (GG5_RS0102620 and GG5_RS0102625) or GG5_RS0108790 or (GG5_RS0102855 and GG5_RS0102860)

20. 2-Acetolactate pyruvate-lyase (carboxylating), EC 2.2.1.6
   (S)-2-Acetolactate + Thiamine diphosphate <=> Hydroxy ethyl Thiamin diphosphate + Pyruvate  (cytosol)
   Genes: 561307.5.473_6.peg or 561307.5.474_7.peg

21. Lipoamide synthase, EC 1.2.4.1
   S-Acetyldihydrolipoamide + Thiamine diphosphate => Hydroxy ethyl Thiamin diphosphate + lipoamide  (cytosol)
   Genes: GG5_RS0102855 and GG5_RS0102860

22. (S)-2-methylbutanoyl-CoA:oxygen 2,3-oxidoreductase, EC 1.3.8.1
   2 2-methylbutanoyl-CoA(4-) + O2 => 2 2-methylcrotonoyl-CoA(4-) + 2 H2O  (cytosol)
   Genes: GG5_RS0103210

23. dihydroxy-acid dehydratase (2,3-dihydroxy-3-methylbutanoate), EC 4.2.1.9
   (R)-2,3-Dihydroxy-3-methylbutanoate => 3-methyl-2-oxobutanoate + H2O  (cytosol)
   Genes: 561307.5.472.peg

24. 3 hydroxyisobutyrate dehydrogenase, EC 1.1.1.31
   3-hydroxy-2-methylpropanoate + NAD+ => 2-methyl-3-oxopropanoate + H+ + NADH  (cytosol)
   Genes: GG5_RS0105940 or GG5_RS0103480

25. (2R,3S)-3-methylmalate:NAD+ oxidoreductase
   D-erythro-3-Methylmalate + NAD+ => 2-Oxobutanoate + CO2 + NADH  (cytosol)
   Genes: 561307.5.477.peg

26. 3-isopropylmalate dehydrogenase (EC 1.1.1.85)
   3-Carboxy-2-hydroxy-4-methylpentanoate + NAD+ <=> 3-Carboxy-4-methyl-2-oxopentanoate + H+ + NADH  (cytosol)
   Genes: 561307.5.477.peg

27. 2-Oxo-4-methyl-3-carboxypentanoate decarboxylation, EC 1.1.1.85
   3-Carboxy-4-methyl-2-oxopentanoate + H+ => 4-methyl-2-oxopentanoate + CO2  (cytosol)

28. 3-isopropylmalate dehydratase, EC 4.2.1.33
   3-Carboxy-2-hydroxy-4-methylpentanoate <=> 2-Isopropylmaleate + H2O  (cytosol)
   Genes: 561307.5.478_15.peg or 561307.5.479_16.peg

29. 2-isopropylmalate hydratase, EC 4.2.1.33
   2-Isopropylmaleate + H2O <=> 3-Carboxy-3-hydroxy-4-methylpentanoate  (cytosol)
   Genes: 561307.5.478_15.peg or 561307.5.479_16.peg

30. ketol-acid reductoisomerase (2,3-dihydroxy-3-methylbutanoate), EC 1.1.1.86
   (R)-2,3-Dihydroxy-3-methylbutanoate + NADP+ <=> (S)-2-Acetolactate + H+ + NADPH  (cytosol)
   Genes: 561307.5.475.peg

31. (S)-2-Acetolactate isomerase, EC 5.4.99.3, 1.1.1.86
   (S)-2-Acetolactate <=> 2-Oxo-3-hydroxyisovalerate  (cytosol)
   Genes: 561307.5.475.peg

32. ketol-acid reductoisomerase (2,3-dihydroxy-3-methylbutanoate), EC 1.1.1.86
   (R)-2,3-Dihydroxy-3-methylbutanoate + NADP+ <=> 2-Oxo-3-hydroxyisovalerate + H+ + NADPH  (cytosol)
   Genes: 561307.5.475.peg

33. 2-Methylacetyl-CoA thiolase, EC 2.3.1.16
   2-methylacetoacetyl-CoA(4-) + CoA => Acetyl-CoA + Propanoyl-CoA  (cytosol)
   Genes: GG5_RS0110145 or GG5_RS0103475 or GG5_RS0103990